Transport in Saccharomyces cerevisiae S288C (part 2 of 2)
Subsystem of Published model iFF708, a genome-scale metabolic model of Saccharomyces cerevisiae S288C. It holds 353 reactions and 98 genes.
The model file names no subsystems; reactions are grouped by the subsystem or pathway that their identifiers have in BiGG, VMH, KEGG or MetaCyc, so a group may be only a fragment of its pathway.

179. Arginine permease
   L-arginine_C6H14N4O2 [extracellular] + H(+) [extracellular] <-> L-arginine_C6H14N4O2 [cytosol]
   Genes: CAN1 [YEL063C]

180. Basic amino-acid permease
   L-arginine_C6H14N4O2 [extracellular] + H(+) [extracellular] <-> L-arginine_C6H14N4O2 [cytosol]
   Genes: ALP1 [YNL270C]

181. General amino-acid permease GAP1
   L-asparagine_C4H8N2O3 [extracellular] + H(+) [extracellular] <-> L-asparagine_C4H8N2O3 [cytosol]
   Genes: GAP1 [YKR039W]

182. General amino acid permease AGP1
   L-asparagine_C4H8N2O3 [extracellular] + H(+) [extracellular] <-> L-asparagine_C4H8N2O3 [cytosol]
   Genes: AGP1 [YCL025C]

183. High-affinity glutamine permease
   L-asparagine_C4H8N2O3 [extracellular] + H(+) [extracellular] <-> L-asparagine_C4H8N2O3 [cytosol]
   Genes: GNP1 [YDR508C]

184. Dicarboxylic amino acid permease
   L-asparagine_C4H8N2O3 [extracellular] + H(+) [extracellular] <-> L-asparagine_C4H8N2O3 [cytosol]
   Genes: DIP5 [YPL265W]

185. General amino acid permease AGP3
   L-aspartate_C4H7NO4 [extracellular] + H(+) [extracellular] <-> L-aspartate_C4H7NO4 [cytosol]
   Genes: AGP3 [YFL055W]

186. General amino-acid permease GAP1
   L-aspartate_C4H7NO4 [extracellular] + H(+) [extracellular] <-> L-aspartate_C4H7NO4 [cytosol]
   Genes: GAP1 [YKR039W]

187. Dicarboxylic amino acid permease
   L-aspartate_C4H7NO4 [extracellular] + H(+) [extracellular] <-> L-aspartate_C4H7NO4 [cytosol]
   Genes: DIP5 [YPL265W]

188. General amino-acid permease GAP1
   L-cysteine_C3H7NO2S [extracellular] + H(+) [extracellular] <-> L-cysteine_C3H7NO2S [cytosol]
   Genes: GAP1 [YKR039W]

189. High-affinity glutamine permease
   L-cysteine_C3H7NO2S [extracellular] + H(+) [extracellular] <-> L-cysteine_C3H7NO2S [cytosol]
   Genes: GNP1 [YDR508C]

190. Leu/Val/Ile amino-acid permease
   L-cysteine_C3H7NO2S [extracellular] + H(+) [extracellular] <-> L-cysteine_C3H7NO2S [cytosol]
   Genes: BAP2 [YBR068C]

191. Valine amino-acid permease
   L-cysteine_C3H7NO2S [extracellular] + H(+) [extracellular] <-> L-cysteine_C3H7NO2S [cytosol]
   Genes: BAP3 [YDR046C]

192. Valine/tyrosine/tryptophan amino-acid permease
   L-cysteine_C3H7NO2S [extracellular] + H(+) [extracellular] <-> L-cysteine_C3H7NO2S [cytosol]
   Genes: TAT1 [YBR069C]

193. Tryptophan permease
   L-cysteine_C3H7NO2S [extracellular] + H(+) [extracellular] <-> L-cysteine_C3H7NO2S [cytosol]
   Genes: TAT2 [YOL020W]

194. General amino-acid permease GAP1
   L-glutamine_C5H10N2O3 [extracellular] + H(+) [extracellular] <-> L-glutamine_C5H10N2O3 [cytosol]
   Genes: GAP1 [YKR039W]

195. General amino acid permease AGP1
   L-glutamine_C5H10N2O3 [extracellular] + H(+) [extracellular] <-> L-glutamine_C5H10N2O3 [cytosol]
   Genes: AGP1 [YCL025C]

196. High-affinity glutamine permease
   L-glutamine_C5H10N2O3 [extracellular] + H(+) [extracellular] <-> L-glutamine_C5H10N2O3 [cytosol]
   Genes: GNP1 [YDR508C]

197. Dicarboxylic amino acid permease
   L-glutamine_C5H10N2O3 [extracellular] + H(+) [extracellular] <-> L-glutamine_C5H10N2O3 [cytosol]
   Genes: DIP5 [YPL265W]

198. Histidine permease
   H(+) [extracellular] + L-histidine_C6H9N3O2 [extracellular] <-> L-histidine_C6H9N3O2 [cytosol]
   Genes: HIP1 [YGR191W]

199. General amino-acid permease GAP1
   H(+) [extracellular] + L-histidine_C6H9N3O2 [extracellular] <-> L-histidine_C6H9N3O2 [cytosol]
   Genes: GAP1 [YKR039W]

200. General amino acid permease AGP1
   H(+) [extracellular] + L-histidine_C6H9N3O2 [extracellular] <-> L-histidine_C6H9N3O2 [cytosol]
   Genes: AGP1 [YCL025C]

201. Valine/tyrosine/tryptophan amino-acid permease
   H(+) [extracellular] + L-histidine_C6H9N3O2 [extracellular] <-> L-histidine_C6H9N3O2 [cytosol]
   Genes: TAT1 [YBR069C]

202. Valine/tyrosine/tryptophan amino-acid permease
   H(+) [extracellular] + L-isoleucine_C6H13NO2 [extracellular] <-> L-isoleucine_C6H13NO2 [cytosol]
   Genes: TAT1 [YBR069C]

203. General amino-acid permease GAP1
   H(+) [extracellular] + L-isoleucine_C6H13NO2 [extracellular] <-> L-isoleucine_C6H13NO2 [cytosol]
   Genes: GAP1 [YKR039W]

204. General amino acid permease AGP1
   H(+) [extracellular] + L-isoleucine_C6H13NO2 [extracellular] <-> L-isoleucine_C6H13NO2 [cytosol]
   Genes: AGP1 [YCL025C]

205. Leu/Val/Ile amino-acid permease
   H(+) [extracellular] + L-isoleucine_C6H13NO2 [extracellular] <-> L-isoleucine_C6H13NO2 [cytosol]
   Genes: BAP2 [YBR068C]

206. Valine amino-acid permease
   H(+) [extracellular] + L-isoleucine_C6H13NO2 [extracellular] <-> L-isoleucine_C6H13NO2 [cytosol]
   Genes: BAP3 [YDR046C]

207. Valine/tyrosine/tryptophan amino-acid permease
   H(+) [extracellular] + L-isoleucine_C6H13NO2 [extracellular] <-> L-isoleucine_C6H13NO2 [cytosol]
   Genes: TAT1 [YBR069C]

208. Valine/tyrosine/tryptophan amino-acid permease
   H(+) [extracellular] + L-leucine_C6H13NO2 [extracellular] <-> L-leucine_C6H13NO2 [cytosol]
   Genes: TAT1 [YBR069C]

209. General amino-acid permease GAP1
   H(+) [extracellular] + L-leucine_C6H13NO2 [extracellular] <-> L-leucine_C6H13NO2 [cytosol]
   Genes: GAP1 [YKR039W]

210. General amino acid permease AGP1
   H(+) [extracellular] + L-leucine_C6H13NO2 [extracellular] <-> L-leucine_C6H13NO2 [cytosol]
   Genes: AGP1 [YCL025C]

211. Leu/Val/Ile amino-acid permease
   H(+) [extracellular] + L-leucine_C6H13NO2 [extracellular] <-> L-leucine_C6H13NO2 [cytosol]
   Genes: BAP2 [YBR068C]

212. Valine amino-acid permease
   H(+) [extracellular] + L-leucine_C6H13NO2 [extracellular] <-> L-leucine_C6H13NO2 [cytosol]
   Genes: BAP3 [YDR046C]

213. Valine/tyrosine/tryptophan amino-acid permease
   H(+) [extracellular] + L-leucine_C6H13NO2 [extracellular] <-> L-leucine_C6H13NO2 [cytosol]
   Genes: TAT1 [YBR069C]

214. High-affinity glutamine permease
   H(+) [extracellular] + L-leucine_C6H13NO2 [extracellular] <-> L-leucine_C6H13NO2 [cytosol]
   Genes: GNP1 [YDR508C]

215. General amino-acid permease GAP1
   H(+) [extracellular] + L-methionine_C5H11NO2S [extracellular] <-> L-methionine_C5H11NO2S [cytosol]
   Genes: GAP1 [YKR039W]

216. General amino acid permease AGP1
   H(+) [extracellular] + L-methionine_C5H11NO2S [extracellular] <-> L-methionine_C5H11NO2S [cytosol]
   Genes: AGP1 [YCL025C]

217. High-affinity glutamine permease
   H(+) [extracellular] + L-methionine_C5H11NO2S [extracellular] <-> L-methionine_C5H11NO2S [cytosol]
   Genes: GNP1 [YDR508C]

218. Leu/Val/Ile amino-acid permease
   H(+) [extracellular] + L-methionine_C5H11NO2S [extracellular] <-> L-methionine_C5H11NO2S [cytosol]
   Genes: BAP2 [YBR068C]

219. Valine amino-acid permease
   H(+) [extracellular] + L-methionine_C5H11NO2S [extracellular] <-> L-methionine_C5H11NO2S [cytosol]
   Genes: BAP3 [YDR046C]

220. High-affinity methionine permease
   H(+) [extracellular] + L-methionine_C5H11NO2S [extracellular] <-> L-methionine_C5H11NO2S [cytosol]
   Genes: MUP1 [YGR055W]

221. Low-affinity methionine permease
   H(+) [extracellular] + L-methionine_C5H11NO2S [extracellular] <-> L-methionine_C5H11NO2S [cytosol]
   Genes: MUP3 [YHL036W]

222. General amino-acid permease GAP1
   H(+) [extracellular] + L-phenylalanine_C9H11NO2 [extracellular] <-> L-phenylalanine_C9H11NO2 [cytosol]
   Genes: GAP1 [YKR039W]

223. General amino acid permease AGP1
   H(+) [extracellular] + L-phenylalanine_C9H11NO2 [extracellular] <-> L-phenylalanine_C9H11NO2 [cytosol]
   Genes: AGP1 [YCL025C]

224. Tryptophan permease
   H(+) [extracellular] + L-phenylalanine_C9H11NO2 [extracellular] <-> L-phenylalanine_C9H11NO2 [cytosol]
   Genes: TAT2 [YOL020W]

225. Leu/Val/Ile amino-acid permease
   H(+) [extracellular] + L-phenylalanine_C9H11NO2 [extracellular] <-> L-phenylalanine_C9H11NO2 [cytosol]
   Genes: BAP2 [YBR068C]

226. Valine amino-acid permease
   H(+) [extracellular] + L-phenylalanine_C9H11NO2 [extracellular] <-> L-phenylalanine_C9H11NO2 [cytosol]
   Genes: BAP3 [YDR046C]

227. Valine/tyrosine/tryptophan amino-acid permease
   H(+) [extracellular] + L-tryptophan_C11H12N2O2 [extracellular] <-> L-tryptophan_C11H12N2O2 [cytosol]
   Genes: TAT1 [YBR069C]

228. General amino-acid permease GAP1
   H(+) [extracellular] + L-tryptophan_C11H12N2O2 [extracellular] <-> L-tryptophan_C11H12N2O2 [cytosol]
   Genes: GAP1 [YKR039W]

229. Valine/tyrosine/tryptophan amino-acid permease
   H(+) [extracellular] + L-tryptophan_C11H12N2O2 [extracellular] <-> L-tryptophan_C11H12N2O2 [cytosol]
   Genes: TAT1 [YBR069C]

230. Tryptophan permease
   H(+) [extracellular] + L-tryptophan_C11H12N2O2 [extracellular] <-> L-tryptophan_C11H12N2O2 [cytosol]
   Genes: TAT2 [YOL020W]

231. Leu/Val/Ile amino-acid permease
   H(+) [extracellular] + L-tryptophan_C11H12N2O2 [extracellular] <-> L-tryptophan_C11H12N2O2 [cytosol]
   Genes: BAP2 [YBR068C]

232. Valine amino-acid permease
   H(+) [extracellular] + L-tryptophan_C11H12N2O2 [extracellular] <-> L-tryptophan_C11H12N2O2 [cytosol]
   Genes: BAP3 [YDR046C]

233. Valine/tyrosine/tryptophan amino-acid permease
   H(+) [extracellular] + L-tyrosine_C9H11NO3 [extracellular] <-> L-tyrosine_C9H11NO3 [cytosol]
   Genes: TAT1 [YBR069C]

234. General amino-acid permease GAP1
   H(+) [extracellular] + L-tyrosine_C9H11NO3 [extracellular] <-> L-tyrosine_C9H11NO3 [cytosol]
   Genes: GAP1 [YKR039W]

235. General amino acid permease AGP1
   H(+) [extracellular] + L-tyrosine_C9H11NO3 [extracellular] <-> L-tyrosine_C9H11NO3 [cytosol]
   Genes: AGP1 [YCL025C]

236. Leu/Val/Ile amino-acid permease
   H(+) [extracellular] + L-tyrosine_C9H11NO3 [extracellular] <-> L-tyrosine_C9H11NO3 [cytosol]
   Genes: BAP2 [YBR068C]

237. Valine/tyrosine/tryptophan amino-acid permease
   H(+) [extracellular] + L-tyrosine_C9H11NO3 [extracellular] <-> L-tyrosine_C9H11NO3 [cytosol]
   Genes: TAT1 [YBR069C]

238. Tryptophan permease
   H(+) [extracellular] + L-tyrosine_C9H11NO3 [extracellular] <-> L-tyrosine_C9H11NO3 [cytosol]
   Genes: TAT2 [YOL020W]

239. Valine amino-acid permease
   H(+) [extracellular] + L-tyrosine_C9H11NO3 [extracellular] <-> L-tyrosine_C9H11NO3 [cytosol]
   Genes: BAP3 [YDR046C]

240. General amino-acid permease GAP1
   H(+) [extracellular] + L-valine_C5H11NO2 [extracellular] <-> L-valine_C5H11NO2 [cytosol]
   Genes: GAP1 [YKR039W]

241. General amino acid permease AGP1
   H(+) [extracellular] + L-valine_C5H11NO2 [extracellular] <-> L-valine_C5H11NO2 [cytosol]
   Genes: AGP1 [YCL025C]

242. Valine amino-acid permease
   H(+) [extracellular] + L-valine_C5H11NO2 [extracellular] <-> L-valine_C5H11NO2 [cytosol]
   Genes: BAP3 [YDR046C]

243. Valine/tyrosine/tryptophan amino-acid permease
   H(+) [extracellular] + L-valine_C5H11NO2 [extracellular] <-> L-valine_C5H11NO2 [cytosol]
   Genes: TAT1 [YBR069C]

244. Leu/Val/Ile amino-acid permease
   H(+) [extracellular] + L-valine_C5H11NO2 [extracellular] <-> L-valine_C5H11NO2 [cytosol]
   Genes: BAP2 [YBR068C]

245. Lysine-specific permease
   H(+) [extracellular] + L-lysine_C6H14N2O2 [extracellular] <-> L-lysine_C6H14N2O2 [cytosol]
   Genes: LYP1 [YNL268W]

246. General amino-acid permease GAP1
   H(+) [extracellular] + L-lysine_C6H14N2O2 [extracellular] <-> L-lysine_C6H14N2O2 [cytosol]
   Genes: GAP1 [YKR039W]

247. S-methylmethionine permease 1
   H(+) [extracellular] + S-methyl-L-methionine_C6H13NO2S [extracellular] -> S-methyl-L-methionine_C6H13NO2S [cytosol]
   Genes: MMP1 [YLL061W]

248. S-adenosylmethionine permease SAM3
   H(+) [extracellular] + S-adenosyl-L-methionine_C15H22N6O5S [extracellular] -> S-adenosyl-L-methionine_C15H22N6O5S [cytosol]
   Genes: SAM3 [YPL274W]

249. Transport of S-adenosyl-L-methionine, mitochondrial
   S-adenosyl-L-methionine_C15H22N6O5S [cytosol] <-> S-adenosyl-L-methionine_C15H22N6O5S [mitochondria]

250. Proline-specific permease
   gamma-aminobutyrate_C4H9NO2 [extracellular] + H(+) [extracellular] -> gamma-aminobutyrate_C4H9NO2 [cytosol]
   Genes: PUT4 [YOR348C]

251. GABA-specific permease
   gamma-aminobutyrate_C4H9NO2 [extracellular] + H(+) [extracellular] -> gamma-aminobutyrate_C4H9NO2 [cytosol]
   Genes: UGA4 [YDL210W]

252. Choline transport protein
   choline_C5H14NO [extracellular] + H(+) [extracellular] -> choline_C5H14NO [cytosol]
   Genes: HNM1 [YGL077C]

253. 7-keto 8-aminopelargonic acid transporter
   biotin_C10H16N2O3S [extracellular] + H(+) [extracellular] -> biotin_C10H16N2O3S [cytosol]
   Genes: BIO5 [YNR056C]

254. H(+)/biotin symporter
   biotin_C10H16N2O3S [extracellular] + H(+) [extracellular] <-> biotin_C10H16N2O3S [cytosol]
   Genes: VHT1 [YGR065C]

255. GABA-specific permease
   5-aminolevulinate_C5H9NO3 [extracellular] + H(+) [extracellular] -> 5-aminolevulinate_C5H9NO3 [cytosol]
   Genes: UGA4 [YDL210W]

256. General amino-acid permease GAP1
   H(+) [extracellular] + L-ornithine_C5H12N2O2 [extracellular] <-> L-ornithine_C5H12N2O2 [cytosol]
   Genes: GAP1 [YKR039W]

257. Mitochondrial ornithine carrier protein
   H(+) [mitochondria] + L-ornithine_C5H12N2O2 [cytosol] <-> L-ornithine_C5H12N2O2 [mitochondria]
   Genes: ORT1 [YOR130C]

258. Arginine permease
   H(+) [extracellular] + L-ornithine_C5H12N2O2 [extracellular] <-> L-ornithine_C5H12N2O2 [cytosol]
   Genes: CAN1 [YEL063C]

259. Transport of putrescine, extracellular
   H(+) [extracellular] + putrescine_C4H12N2 [extracellular] -> putrescine_C4H12N2 [cytosol]

260. Transport of spermidine, extracellular
   H(+) [extracellular] + spermidine_C7H19N3 [extracellular] -> spermidine_C7H19N3 [cytosol]

261. Deoxyhypusine synthase
   spermidine_C7H19N3 [cytosol] + ubiquinone-9_C54H82O4 [mitochondria] -> trimethylenediamine_C3H10N2 [cytosol] + ubiquinols_C14H20O4 [mitochondria]
   Genes: DYS1 [YHR068W]

262. Peptide transporter PTR2
   dipeptide_C4H6N2O3R2 [extracellular] + H(+) [extracellular] -> dipeptide_C4H6N2O3R2 [cytosol]
   Genes: PTR2 [YKR093W]

263. Peptide transporter PTR2
   H(+) [extracellular] + oligopeptide [extracellular] -> oligopeptide [cytosol]
   Genes: PTR2 [YKR093W]

264. Peptide transporter PTR2
   H(+) [extracellular] + peptide [extracellular] -> peptide [cytosol]
   Genes: PTR2 [YKR093W]

265. Uracil permease
   H(+) [extracellular] + uracil_C4H4N2O2 [extracellular] -> uracil_C4H4N2O2 [cytosol]
   Genes: FUR4 [YBR021W]

266. Transport of nicotinamide mononucleotide, extracellular
   H(+) [extracellular] + nicotinamide mononucleotide_C11H15N2O8P [extracellular] -> NMN_C11H15N2O8P [cytosol]

267. Purine-cytosine permease FCY2
   cytosine_C4H5N3O [extracellular] + H(+) [extracellular] -> cytosine_C4H5N3O [cytosol]
   Genes: FCY2 [YER056C]

268. Purine-cytosine permease FCY2
   adenine_C5H5N5 [extracellular] + H(+) [extracellular] -> adenine_C5H5N5 [cytosol]
   Genes: FCY2 [YER056C]

269. Transport of adenine, mitochondrial
   adenine_C5H5N5 [cytosol] <-> adenine_C5H5N5 [mitochondria]

270. Purine-cytosine permease FCY2
   guanine_C5H5N5O [extracellular] + H(+) [extracellular] <-> guanine_C5H5N5O [cytosol]
   Genes: FCY2 [YER056C]

271. Purine-cytosine permease FCY21
   guanine_C5H5N5O [extracellular] + H(+) [extracellular] <-> guanine_C5H5N5O [cytosol]
   Genes: FCY21 [YER060W]

272. Purine-cytosine permease FCY22
   guanine_C5H5N5O [extracellular] + H(+) [extracellular] <-> guanine_C5H5N5O [cytosol]
   Genes: YER060W-A [YER060W__A]

273. Vitamin B6 transporter TPN1
   guanine_C5H5N5O [extracellular] + H(+) [extracellular] <-> guanine_C5H5N5O [cytosol]
   Genes: TPN1 [YGL186C]

274. Purine-cytosine permease FCY21
   cytosine_C4H5N3O [extracellular] + H(+) [extracellular] -> cytosine_C4H5N3O [cytosol]
   Genes: FCY21 [YER060W]

275. Purine-cytosine permease FCY21
   adenine_C5H5N5 [extracellular] + H(+) [extracellular] -> adenine_C5H5N5 [cytosol]
   Genes: FCY21 [YER060W]

276. Purine-cytosine permease FCY22
   cytosine_C4H5N3O [extracellular] + H(+) [extracellular] -> cytosine_C4H5N3O [cytosol]
   Genes: YER060W-A [YER060W__A]

277. Purine-cytosine permease FCY22
   adenine_C5H5N5 [extracellular] + H(+) [extracellular] -> adenine_C5H5N5 [cytosol]
   Genes: YER060W-A [YER060W__A]

278. Vitamin B6 transporter TPN1
   cytosine_C4H5N3O [extracellular] + H(+) [extracellular] -> cytosine_C4H5N3O [cytosol]
   Genes: TPN1 [YGL186C]

279. Vitamin B6 transporter TPN1
   adenine_C5H5N5 [extracellular] + H(+) [extracellular] -> adenine_C5H5N5 [cytosol]
   Genes: TPN1 [YGL186C]

280. Transport of adenosine, extracellular
   adenosine_C10H13N5O4 [extracellular] + H(+) [extracellular] -> adenosine_C10H13N5O4 [cytosol]

281. Transport of guanosine, extracellular
   guanosine_C10H13N5O5 [extracellular] + H(+) [extracellular] -> guanosine_C10H13N5O5 [cytosol]

282. Uridine permease
   H(+) [extracellular] + uridine_C9H12N2O6 [extracellular] -> uridine_C9H12N2O6 [cytosol]
   Genes: FUI1 [YBL042C]

283. Transport of cytidine, extracellular
   cytidine_C9H13N3O5 [extracellular] + H(+) [extracellular] -> cytidine_C9H13N3O5 [cytosol]

284. Transport of inosine, extracellular
   H(+) [extracellular] + inosine_C10H12N4O5 [extracellular] -> inosine_C10H12N4O5 [cytosol]

285. Transport of xanthosine, extracellular
   H(+) [extracellular] + xanthosine_C10H12N4O6 [extracellular] -> xanthosine_C10H12N4O6 [cytosol]

286. Transport of thymidine, extracellular
   thymidine_C10H14N2O5 [extracellular] + H(+) [extracellular] -> thymidine_C10H14N2O5 [cytosol]

287. Transport of deoxyinosine, extracellular
   deoxyinosine_C10H12N4O4 [extracellular] + H(+) [extracellular] -> deoxyinosine_C10H12N4O4 [cytosol]

288. Transport of deoxyguanosine, extracellular
   deoxyguanosine_C10H13N5O4 [extracellular] + H(+) [extracellular] -> deoxyguanosine_C10H13N5O4 [cytosol]

289. Transport of deoxyadenosine, extracellular
   deoxyadenosine_C10H13N5O3 [extracellular] + H(+) [extracellular] -> deoxyadenosine_C10H13N5O3 [cytosol]

290. Transport of deoxycytidine, extracellular
   deoxycytidine_C9H13N3O4 [extracellular] + H(+) [extracellular] -> deoxycytidine_C9H13N3O4 [cytosol]

291. Transport of deoxyuridine, extracellular
   deoxyuridine_C9H12N2O5 [extracellular] + H(+) [extracellular] -> deoxyuridine_C9H12N2O5 [cytosol]

292. Transport of adenosine, extracellular
   adenosine_C10H13N5O4 [extracellular] + H(+) [extracellular] -> adenosine_C10H13N5O4 [cytosol]

293. Uridine permease
   H(+) [extracellular] + uridine_C9H12N2O6 [extracellular] -> uridine_C9H12N2O6 [cytosol]
   Genes: FUI1 [YBL042C]

294. Transport of cytidine, extracellular
   cytidine_C9H13N3O5 [extracellular] + H(+) [extracellular] -> cytidine_C9H13N3O5 [cytosol]

295. Transport of thymidine, extracellular
   thymidine_C10H14N2O5 [extracellular] + H(+) [extracellular] -> thymidine_C10H14N2O5 [cytosol]

296. Transport of deoxyadenosine, extracellular
   deoxyadenosine_C10H13N5O3 [extracellular] + H(+) [extracellular] -> deoxyadenosine_C10H13N5O3 [cytosol]

297. Transport of deoxycytidine, extracellular
   deoxycytidine_C9H13N3O4 [extracellular] + H(+) [extracellular] -> deoxycytidine_C9H13N3O4 [cytosol]

298. Transport of deoxyuridine, extracellular
   deoxyuridine_C9H12N2O5 [extracellular] + H(+) [extracellular] -> deoxyuridine_C9H12N2O5 [cytosol]

299. Transport of nucleosides and deoxynucleoside, extracellular
   adenosine_C10H13N5O4 [extracellular] + H(+) [extracellular] -> adenosine_C10H13N5O4 [cytosol]

300. Transport of nucleosides and deoxynucleoside, extracellular
   guanosine_C10H13N5O5 [extracellular] + H(+) [extracellular] -> guanosine_C10H13N5O5 [cytosol]

301. Uridine permease
   H(+) [extracellular] + uridine_C9H12N2O6 [extracellular] -> uridine_C9H12N2O6 [cytosol]
   Genes: FUI1 [YBL042C]

302. Transport of nucleosides and deoxynucleoside, extracellular
   cytidine_C9H13N3O5 [extracellular] + H(+) [extracellular] -> cytidine_C9H13N3O5 [cytosol]

303. Transport of nucleosides and deoxynucleoside, extracellular
   H(+) [extracellular] + inosine_C10H12N4O5 [extracellular] -> inosine_C10H12N4O5 [cytosol]

304. Transport of nucleosides and deoxynucleoside, extracellular
   thymidine_C10H14N2O5 [extracellular] + H(+) [extracellular] -> thymidine_C10H14N2O5 [cytosol]

305. Transport of nucleosides and deoxynucleoside, extracellular
   deoxyinosine_C10H12N4O4 [extracellular] + H(+) [extracellular] -> deoxyinosine_C10H12N4O4 [cytosol]

306. Transport of nucleosides and deoxynucleoside, extracellular
   deoxyguanosine_C10H13N5O4 [extracellular] + H(+) [extracellular] -> deoxyguanosine_C10H13N5O4 [cytosol]

307. Transport of nucleosides and deoxynucleoside, extracellular
   deoxyadenosine_C10H13N5O3 [extracellular] + H(+) [extracellular] -> deoxyadenosine_C10H13N5O3 [cytosol]

308. Transport of nucleosides and deoxynucleoside, extracellular
   deoxycytidine_C9H13N3O4 [extracellular] + H(+) [extracellular] -> deoxycytidine_C9H13N3O4 [cytosol]

309. Transport of nucleosides and deoxynucleoside, extracellular
   deoxyuridine_C9H12N2O5 [extracellular] + H(+) [extracellular] -> deoxyuridine_C9H12N2O5 [cytosol]

310. Transport of hypoxanthine, extracellular
   H(+) [extracellular] + hypoxanthine_C5H4N4O [extracellular] <-> hypoxanthine_C5H4N4O [cytosol]

311. Transport of xanthine, extracellular
   xanthine_C5H4N4O2 [extracellular] <-> xanthine_C5H4N4O2 [cytosol]

312. Transport of formate, extracellular
   formate_CH2O2 [extracellular] <-> formate_CH2O2 [cytosol]

313. Formate dehydrogenase
   formate_CH2O2 [cytosol] + ubiquinone-9_C54H82O4 [mitochondria] -> CO2_CO2 [cytosol] + 2 H(+) [extracellular] + ubiquinols_C14H20O4 [mitochondria]

314. Transport of ethanol, extracellular
   ethanol_C2H6O [extracellular] <-> ethanol_C2H6O [cytosol]

315. Transport of ethanol, mitochondrial
   ethanol_C2H6O [cytosol] <-> ethanol_C2H6O [mitochondria]

316. Carboxylic acid transporter protein homolog
   H(+) [extracellular] + pyruvate_C3H4O3 [extracellular] -> pyruvate_C3H4O3 [cytosol]
   Genes: JEN1 [YKL217W]

317. Transport of pyruvate, mitochondrial
   pyruvate_C3H4O3 [cytosol] <-> H(+) [mitochondria] + pyruvate_C3H4O3 [mitochondria]

318. Urea active transporter
   2 H(+) [extracellular] + urea_CH4N2O [extracellular] <-> urea_CH4N2O [cytosol]
   Genes: DUR3 [YHL016C]

319. High-affinity potassium transport protein
   H(+) [extracellular] + potassium [extracellular] <-> potassium [cytosol]
   Genes: TRK1 [YJL129C]

320. Sulfate permease 1
   sulfate_H2O4S [extracellular] -> sulfate_H2O4S [cytosol]
   Genes: SUL1 [YBR294W]

321. Transport of sulfate, mitochondrial
   sulfate_H2O4S [cytosol] -> H(+) [mitochondria] + sulfate_H2O4S [mitochondria]

322. Sulfate permease 2
   sulfate_H2O4S [extracellular] -> sulfate_H2O4S [cytosol]
   Genes: SUL2 [YLR092W]

323. Uncharacterized sulfate permease
   sulfate_H2O4S [extracellular] -> sulfate_H2O4S [cytosol]
   Genes: VSB1 [YGR125W]

324. Transport of citrate, extracellular
   citrate_C6H8O7 [extracellular] + H(+) [extracellular] <-> citrate_C6H8O7 [cytosol]

325. Transport of fatty acids, extracellular
   myristic acid_C14H28O2 [extracellular] -> myristic acid_C14H28O2 [cytosol]

326. Transport of fatty acids, extracellular
   palmitic acid_C16H32O2 [extracellular] -> palmitic acid_C16H32O2 [cytosol]

327. Transport of fatty acids, extracellular
   stearic acid_C18H36O2 [extracellular] -> stearic acid_C18H36O2 [cytosol]

328. Na(+)/H(+) antiporter
   sodium [extracellular] <-> H(+) [extracellular] + sodium [cytosol]
   Genes: NHA1 [YLR138W]

329. Pantothenate transporter FEN2
   H(+) [extracellular] + (R)-pantothenate_C9H17NO5 [extracellular] <-> (R)-pantothenate_C9H17NO5 [cytosol]
   Genes: FEN2 [YCR028C]

330. Transport of glyceraldehyde, extracellular
   glycolaldehyde_C2H4O2 [extracellular] <-> glycolaldehyde_C2H4O2 [cytosol]

331. Transport of acetaldehyde, extracellular
   acetaldehyde_C2H4O [extracellular] <-> acetaldehyde_C2H4O [cytosol]

332. Thiamine transporter
   H(+) [extracellular] + thiamin_C12H17N4OS [extracellular] -> thiamin_C12H17N4OS [cytosol]
   Genes: THI7 [YLR237W]

333. Putative thiamine transporter YOR071C
   H(+) [extracellular] + thiamin_C12H17N4OS [extracellular] -> thiamin_C12H17N4OS [cytosol]
   Genes: NRT1 [YOR071C]

334. Putative thiamine transporter YOR192C
   H(+) [extracellular] + thiamin_C12H17N4OS [extracellular] -> thiamin_C12H17N4OS [cytosol]
   Genes: THI72 [YOR192C]

335. Allantoin permease
   allantoin_C4H6N4O3 [extracellular] -> allantoin_C4H6N4O3 [cytosol]
   Genes: DAL4 [YIR028W]

336. Allantoate permease
   allantoate_C4H8N4O4 [extracellular] -> allantoate_C4H8N4O4 [cytosol]
   Genes: DAL5 [YJR152W]

337. Transport of methane, extracellular
   methane_CH4 [extracellular] <-> methane_CH4 [cytosol]

338. Transport of methane, mitochondrial
   methane_CH4 [cytosol] <-> methane_CH4 [mitochondria]

339. Transport of adenosine 3',5'-bisphosphate, extracellular
   adenosine 3',5'-bisphosphate_C10H15N5O10P2 [extracellular] <-> adenosine 3',5'-bisphosphate_C10H15N5O10P2 [cytosol]

340. Transport of dTTP, extracellular
   dTTP_C10H17N2O14P3 [extracellular] <-> dTTP_C10H17N2O14P3 [cytosol]

341. Transport of thymine, extracellular
   thymine_C5H6N2O2 [extracellular] <-> H(+) [extracellular] + thymine_C5H6N2O2 [cytosol]

342. Transport of D-glucosamine 6-phosphate, extracellular
   D-glucosamine 6-phosphate_C6H14NO8P [extracellular] <-> D-glucosamine 6-phosphate_C6H14NO8P [cytosol]

343. Transport of 8-amino-7-oxononanoate, extracellular
   8-amino-7-oxononanoate_C9H17NO3 [extracellular] + H(+) [extracellular] <-> 8-amino-7-oxononanoate_C9H17NO3 [cytosol]

344. Transport of 7,8-diaminononanoate, extracellular
   7,8-diaminononanoate_C9H20N2O2 [extracellular] + H(+) [extracellular] <-> 7,8-diaminononanoate_C9H20N2O2 [cytosol]

345. Transport of oxidized glutathione, extracellular
   oxidized glutathione_C20H32N6O12S2 [extracellular] -> oxidized glutathione_C20H32N6O12S2 [cytosol]

346. Transport of spermine, extracellular
   spermine_C10H26N4 [extracellular] -> spermine_C10H26N4 [cytosol]

347. Transport of pimelic acid, extracellular
   pimelic acid_C7H12O4 [extracellular] -> pimelic acid_C7H12O4 [cytosol]

348. Transport of oxygen, extracellular
   oxygen [extracellular] <-> oxygen [cytosol]

349. ATP-dependent permease AUS1
   ergosterol_C28H44O [extracellular] <-> ergosterol_C28H44O [cytosol]
   Genes: AUS1 [YOR011W]

350. ATP-dependent permease AUS1
   zymosterol_C27H44O [extracellular] <-> zymosterol_C27H44O [cytosol]
   Genes: AUS1 [YOR011W]

351. Transport of riboflavin, extracellular
   H(+) [extracellular] + riboflavin_C17H20N4O6 [extracellular] -> riboflavin_C17H20N4O6 [cytosol]

352. Transport of riboflavin, mitochondrial
   riboflavin_C17H20N4O6 [cytosol] <-> riboflavin_C17H20N4O6 [mitochondria]

353. Growth
   biomass [cytosol] -> biomass [extracellular]